UDP-alpha-D-glucose biosynthesis I in an organism or community that the file does not name
Subsystem of 370_genome (pavan-kumar-s/community_modelling), a genome-scale metabolic model of an organism or community that the file does not name. It holds 6 reactions and 2 genes.

- UTP + Glucose-1-phosphate <=> PPi + UDP-glucose in the cytosol. UTP:alpha-D-glucose-1-phosphate uridylyltransferase (EC 2.7.7.64, 2.7.7.9), encoded by NODE_1_824905_823481. MetaNetX MNXR100022.
- Glucose-1-phosphate <=> D-glucose-6-phosphate in the cytosol. alpha-D-Glucose 1-phosphate 1,6-phosphomutase (EC 5.4.2.2, 2.7.5.1), encoded by NODE_2_401606_403270. KEGG R08639; MetaNetX MNXR102548.
- Ribose 1-phosphate <=> ribose-5-phosphate in the cytosol. D-Ribose 1,5-phosphomutase (EC 5.4.2.2, 2.7.5.1), encoded by NODE_2_401606_403270. MetaNetX MNXR106810.
- alpha-D-Hexose 1-phosphate <=> alpha-D-Hexose 6-phosphate in the cytosol. alpha-D-Hexose 1-phosphate 1,6-phosphomutase (EC 5.4.2.2, 2.7.5.1), encoded by NODE_2_401606_403270. KEGG R03319; MetaNetX MNXR108091.
- Glucose-1-phosphate <=> beta-D-Glucose 6-phosphate in the cytosol. alpha-D-glucose 1,6-phosphomutase (EC 5.4.2.2, 2.7.5.1), encoded by NODE_2_401606_403270.
- Ribose 1-phosphate <=> alpha-D-Ribose 5-phosphate in the cytosol. D-Ribose 1,5-phosphomutase (EC 5.4.2.2, 2.7.5.1), encoded by NODE_2_401606_403270.